target_model_temp_malcoa (kaist-sbml/gem): Glycerolipid metabolism
Organism: an organism or community that the file does not name
6 reactions and 11 genes.

reaction | equation | compartment | EC | gene rule | PMID
Digalactosyl-diacylglycerol galactohydrolase | Digalactosyl-diacylglycerol + H2O ⇌ 1,2-Diacyl-3-beta-D-galactosyl-sn-glycerol + D-Galactose | cytoplasm | - | SVEN_RS19195 or SVEN_RS06145 or SVEN_RS33465 or SVEN_RS25890 | -
ATP:1,2-diacylglycerol 3-phosphotransferase | Phosphatidate + ADP + H+ ⇌ 1,2-diacyl-sn-glycerol + ATP | cytoplasm | - | SVEN_RS24355 | -
1,2-diacyl-sn-glycerol acylhydrolase | 1-Acylglycerol + Fatty ⇌ 1,2-diacyl-sn-glycerol + H2O | cytoplasm | - | SVEN_RS22225 or SVEN_RS06630 or SVEN_RS00945 | -
triacylglycerol acylhydrolase | a triacylglycerol + H2O ⇌ Fatty + H+ + 1,2-diacyl-sn-glycerol | cytoplasm | - | SVEN_RS22225 or SVEN_RS06630 or SVEN_RS00945 | -
acyl-CoA:1-acyl-sn-glycerol-3-phosphate 2-O-acyltransferase | Phosphatidate + CoA ⇌ 1-acyl-sn-glycerol 3-phosphate + acyl-CoA | cytoplasm | - | SVEN_RS26060 or SVEN_RS00905 | -
D-Glyceraldehyde:NAD+ oxidoreductase | H2O + NAD+ + D-Glyceraldehyde ⇌ (R)-Glycerate + 2 H+ + NADH | cytoplasm | - | SVEN_RS17835 | -